Arachidonic acid metabolism in Sinorhizobium meliloti Rm41
Subsystem of Path2Models BMID000000142672, a genome-scale metabolic model of Sinorhizobium meliloti Rm41. It holds 1 reaction and 2 genes.
The model assigns no subsystems; reactions are grouped by the KEGG pathway of their KEGG reaction, so a group may be only a fragment of its pathway. Arrows are two-way because the pipeline did not curate directions.

1. (5-Glutamyl)-peptide:amino-acid 5-glutamyltransferase, EC 2.3.2.2
   H(+) + an L-amino acid + leukotriene C4 <-> 5-L-glutamyl amino acid + leukotriene D4  (intracellular)
   Genes: BN406_03773 or BN406_05209